One subsystem of 1496.5705.PATRIC.KEGGprot.bhi (csbl/cdifficile_diet_interactions), a genome-scale metabolic model of an organism or community that the file does not name: 22 reactions and 16 genes.
The model file names no subsystems; reactions are grouped by the subsystem or pathway that their identifiers have in BiGG, VMH, KEGG or MetaCyc, so a group may be only a fragment of its pathway.
The model names genes by KEGG entries, such as ipo:Ilyop_2170. These are probably homologs, not this organism's own genes.

1. Acyl-Coenzyme A Ligase, EC 6.2.1.3
   Palmitate + ATP + CoA => Palmitoyl-CoA + PPi + AMP + H+  (cytosol)
   Genes: ipo:Ilyop_2170 or csr:Cspa_c50310 or bgm:CAL15_20670 or cdy:F3K33_18190

2. 3-Oxo-Dodecanoyl-[Acyl-Carrier Protein] Reductase, EC 1.1.1.100, 2.3.1.85, 2.3.1.86
   D-3-Hydroxydodecanoyl-[acp] + NADP <=> 3-oxododecanoyl-acp + NADPH  (cytosol)
   Genes: cdf:CD630_11820 or dwd:DSCW_59060 or bhy:BHWA1_00910 or dwd:DSCW_59070 or cdc:CD196_2416

3. 3-oxo-dodecanoyl-[acyl-carrier protein] synthase, EC 2.3.1.179, 2.3.1.180, 2.3.1.41
   Decanoyl-ACP + Malonyl-acyl-carrierprotein- <=> CO2 + 3-oxododecanoyl-acp + ACP  (cytosol)
   Genes: cdf:CD630_11840

4. 3-oxo-hexanoyl-[acyl-carrier protein] synthase, EC 2.3.1.179, 2.3.1.180, 2.3.1.41
   Butyryl-ACP + Malonyl-acyl-carrierprotein- <=> ACP + CO2 + 3-Oxohexanoyl-[acp]  (cytosol)
   Genes: cdf:CD630_11840

5. 3-Hydroxyhexanoyl-[Acyl-Carrier Protein] Reductase, EC 1.1.1.100, 2.3.1.85, 2.3.1.86
   D-3-Hydroxyhexanoyl-[acp] + NADP <=> 3-Oxohexanoyl-[acp] + NADPH  (cytosol)
   Genes: cdf:CD630_11820 or dwd:DSCW_59060 or bhy:BHWA1_00910 or dwd:DSCW_59070 or cdc:CD196_2416

6. 3-oxo-decanoyl-[acyl-carrier protein] synthase, EC 2.3.1.179, 2.3.1.180, 2.3.1.41
   Octanoyl-ACP + Malonyl-acyl-carrierprotein- <=> 3-oxodecanoyl-acp + CO2 + ACP  (cytosol)
   Genes: cdf:CD630_11840

7. Beta-Ketoacyl-Acp Synthetase, EC 2.3.1.179, 2.3.1.180, 2.3.1.41
   Dodecanoyl-ACP + Malonyl-acyl-carrierprotein- <=> CO2 + 3-oxotetradecanoyl-acp + ACP  (cytosol)
   Genes: cdf:CD630_11840

8. 3-Oxo-Meristoyl-[Acyl-Carrier Protein] Reductase, EC 1.1.1.100, 2.3.1.85, 2.3.1.86
   HMA + NADP <=> 3-oxotetradecanoyl-acp + NADPH  (cytosol)
   Genes: cdf:CD630_11820 or dwd:DSCW_59060 or bhy:BHWA1_00910 or dwd:DSCW_59070 or cdc:CD196_2416

9. 3-oxo-octanoyl-[acyl-carrier protein] synthase, EC 2.3.1.179, 2.3.1.180, 2.3.1.41
   H+ + Hexanoyl-ACP + Malonyl-acyl-carrierprotein- <=> 3-oxooctanoyl-acp + CO2 + ACP  (cytosol)
   Genes: cdf:CD630_11840

10. Acetoacetyl-[Acyl-Carrier Protein] Synthase, EC 2.3.1.179, 2.3.1.180, 2.3.1.41
   Acetyl-ACP + Malonyl-acyl-carrierprotein- <=> Acetoacetyl-ACP + CO2 + ACP  (cytosol)
   Genes: cdf:CD630_11840

11. 3-Oxoacyl-[Acyl-Carrier-Protein] Synthase Homolog, EC 2.3.1.-, 2.3.1.179, 2.3.1.41
   hexadecanoyl-acp + H+ + Malonyl-acyl-carrierprotein- <=> 3-Oxostearoyl-[acp] + CO2 + ACP  (cytosol)
   Genes: cdf:CD630_11840

12. Fatty-Acid Synthase, EC 2.3.1.85, 2.3.1.86, 4.2.1.58
   (R)-3-Hydroxyoctanoyl-[acyl-carrier protein] <=> (2E)-Octenoyl-[acp] + H2O  (cytosol)
   Genes: cdf:CD630_01280

13. Trans Oct-2-Enoyl-[Acp] Reductase, EC 1.3.1.9, 2.3.1.86
   Octanoyl-ACP + NAD <=> NADH + H+ + (2E)-Octenoyl-[acp]  (cytosol)
   Genes: cdf:CD630_11800

14. Fatty-Acid Synthase, EC 2.3.1.85, 2.3.1.86, 4.2.1.58
   D-3-Hydroxyhexanoyl-[acp] <=> (2E)-Hexenoyl-[acp] + H2O  (cytosol)
   Genes: cdf:CD630_01280

15. Trans Hex-2-Enoyl-[Acp]-Reductase, EC 1.3.1.9, 2.3.1.86
   Hexanoyl-ACP + NAD <=> NADH + H+ + (2E)-Hexenoyl-[acp]  (cytosol)
   Genes: cdf:CD630_11800

16. Fatty-Acid Synthase, EC 2.3.1.85, 2.3.1.86, 4.2.1.58
   (R)-3-Hydroxydecanoyl-[acyl-carrier protein] <=> (2E)-Decenoyl-[acp] + H2O + H+  (cytosol)
   Genes: cdf:CD630_01280

17. Crotonoyl-[Acyl-Carrier-Protein] Hydratase, EC 4.2.1.58
   (R)-3-Hydroxybutanoyl-[acyl-carrier protein] <=> But-2-enoyl-[acyl-carrier protein] + H2O  (cytosol)
   Genes: cdf:CD630_01280

18. Fatty-Acid Synthase, EC 2.3.1.85, 2.3.1.86, 4.2.1.58
   D-3-Hydroxydodecanoyl-[acp] <=> (2E)-Dodecenoyl-[acp] + H2O  (cytosol)
   Genes: cdf:CD630_01280

19. Trans Dodec-2-Enoyl-[Acp] Reductase, EC 1.3.1.9, 2.3.1.86
   Dodecanoyl-ACP + NAD <=> NADH + 2 H+ + (2E)-Dodecenoyl-[acp]  (cytosol)
   Genes: cdf:CD630_11800

20. Fatty-Acid Synthase, EC 2.3.1.85, 2.3.1.86, 4.2.1.59
   HMA <=> (2E)-Tetradecenoyl-[acp] + H2O  (cytosol)
   Genes: cdf:CD630_01280

21. Fatty-Acid Synthase, EC 2.3.1.85, 2.3.1.86, 4.2.1.61
   R-3-hydroxypalmitoyl-acyl-carrierprotein- + 2 H+ <=> (2E)-Hexadecenoyl-[acp] + H2O  (cytosol)
   Genes: cdf:CD630_01280

22. ACCOACr, EC 6.4.1.2
   ATP + Acetyl-CoA + H2CO3 => ADP + Phosphate + H+ + Malonyl-CoA  (cytosol)
   Genes: cdf:CD630_19380 or cdf:CD630_19370 or cdf:CD630_19360 or cdf:CD630_19390

Genes: ipo:Ilyop_2170, csr:Cspa_c50310, bgm:CAL15_20670, cdy:F3K33_18190, cdf:CD630_11820, dwd:DSCW_59060, bhy:BHWA1_00910, dwd:DSCW_59070, cdc:CD196_2416, cdf:CD630_01280, cdf:CD630_19380, cdf:CD630_19370, cdf:CD630_19360, cdf:CD630_19390, cdf:CD630_11800, cdf:CD630_11840

Subsystem: Fatty acid biosynthesis